De Novo Triacylglycerol Biosynthesis TG(a-25:0/a-13:0/a-17:0) (SMP0039127, PW040031)

Organism: Homo sapiens
Category: Metabolic

Summary
A triglyceride (TG, triacylglycerol, TAG, or triacylglyceride) is an ester derived from glycerol and three fatty acids. Triglycerides are the main constituents of body fat in humans and other animals, as well as vegetable fat. They are also present in the blood to enable the bidirectional transference of adipose fat and blood glucose from the liver, and are a major component of human skin oils. (Wikipedia) De novo biosynthesis of triglycerides is also known as the phosphatidic acid pathway, and it is mainly associated with the liver and adipose tissue. All membrane-localized enzymes are coloured dark green in the image. First, dihydroxyacetone phosphate (or glycerone phosphate) from glycolysis is used by the cytosolic enzyme glycerol-3-phosphate dehydrogenase [NAD(+)] to synthesize sn-glycerol 3-phosphate. Second, the mitochondrial outer membrane enzyme glycerol-3-phosphate acyltransferase esterifies an acyl-group to the sn-1 position of sn-glycerol 3-phosphate to form 1-acyl-sn-glycerol 3-phosphate (lysophosphatidic acid or LPA). The next three steps are localized to the endoplasmic reticulum membrane. The enzyme 1-acyl-sn-glycerol-3-phosphate acyltransferase converts LPA into phosphatidic acid (1,2-diacyl-sn-glycerol 3-phosphate) by esterifying an acyl-group to the sn-2 position of the glycerol backbone. Next, magnesium-dependent phosphatidate phosphatase catalyzes the conversion of phosphatidic acid into diacylglycerol. Last, the enzyme diacylglycerol O-acyltransferase synthesizes triacylglycerol from diacylglycerol and a fatty acyl-CoA.

Proteins
Glycerol-3-phosphate acyltransferase 1, mitochondrial (GPAM, Q9HCL2); Glycerol-3-phosphate dehydrogenase [NAD(+)], cytoplasmic (GPD1, P21695); 1-acyl-sn-glycerol-3-phosphate acyltransferase alpha (AGPAT1, Q99943); Diacylglycerol O-acyltransferase 1 (DGAT1, O75907); Phosphatidate phosphatase LPIN1 (LPIN1, Q14693)

Metabolites
Anteisoheptadecanoyl-CoA; Anteisopentacosanoyl-CoA; Anteisotridecanoyl-CoA; Coenzyme A; DG(a-25:0/a-13:0/0:0); Dihydroxyacetone phosphate; Glycerol 3-phosphate; Hydrogen Ion; LPA(a-25:0/0:0); NAD; NADH; PA(a-25:0/a-13:0); Phosphate; TG(a-25:0/a-13:0/a-17:0); Water

Steps
1. NADH + Dihydroxyacetone phosphate + Hydrogen Ion => NAD + Glycerol 3-phosphate; catalysed by Glycerol-3-phosphate dehydrogenase [NAD(+)], cytoplasmic (GPD1)
2. Anteisopentacosanoyl-CoA + Glycerol 3-phosphate => Coenzyme A + LPA(a-25:0/0:0); catalysed by Glycerol-3-phosphate acyltransferase 1, mitochondrial (GPAM)
3. LPA(a-25:0/0:0) + Anteisotridecanoyl-CoA => Coenzyme A + PA(a-25:0/a-13:0); catalysed by 1-acyl-sn-glycerol-3-phosphate acyltransferase alpha (AGPAT1)
4. PA(a-25:0/a-13:0) + Water => DG(a-25:0/a-13:0/0:0) + Phosphate; catalysed by Phosphatidate phosphatase LPIN1 (LPIN1)
5. Anteisoheptadecanoyl-CoA + DG(a-25:0/a-13:0/0:0) => Coenzyme A + TG(a-25:0/a-13:0/a-17:0); catalysed by Diacylglycerol O-acyltransferase 1 (DGAT1)

Linked pathways
Glycolysis via Dihydroxyacetone phosphate

References
PMID 18238778, PMID 21873652, PMID 16214399, PMID 8944226, PMID 24549054, PMID 7772607, PMID 14702039, PMID 17974005